Murein Recycling in an organism or community that the file does not name
Subsystem of bin38.mdl (vicru93/Community-scale-metabolic-modelling-in-AD), a genome-scale metabolic model of an organism or community that the file does not name. It holds 6 reactions and 8 genes.
The model file names no subsystems; reactions are grouped by the subsystem or pathway that their identifiers have in BiGG, VMH, KEGG or MetaCyc, so a group may be only a fragment of its pathway.

1. murein D,D-endopeptidase (murein4px4p) (periplasm) (rxn08895_c0)
   H2O + two disacharide linked murein units, tetrapeptide corsslinked tetrapeptide (A2pm->D-ala) (middle of chain) ⇌ two linked disacharide tetrapeptide murein units (uncrosslinked, middle of chain)  (cytosol)
   Genes: bin38_IDBA_re-assembly_contigs.fa_assembly.RAST.CDS.2402 and bin38_IDBA_re-assembly_contigs.fa_assembly.RAST.CDS.2041 and bin38_IDBA_re-assembly_contigs.fa_assembly.RAST.CDS.2402_mRNA and bin38_IDBA_re-assembly_contigs.fa_assembly.RAST.CDS.286 and bin38_IDBA_re-assembly_contigs.fa_assembly.RAST.CDS.286_mRNA and bin38_IDBA_re-assembly_contigs.fa_assembly.RAST.CDS.2041_mRNA

2. N-Acetyl-D-glucosamine(anhydrous)N-Acetylmuramyl-tripeptide amidase (rxn08073_c0)
   H2O + N-Acetyl-D-glucosamine(anhydrous)N-Acetylmuramyl-tripeptide ⇌ L-alanine-D-glutamate-meso-2,6-diaminoheptanedioate + N-Acetyl-D-glucosamine(anhydrous)N-Acetylmuramic acid  (cytosol)
   Genes: bin38_IDBA_re-assembly_contigs.fa_assembly.RAST.CDS.596_mRNA and bin38_IDBA_re-assembly_contigs.fa_assembly.RAST.CDS.596

3. anhydrous-N-Acetylmuramyl-tripeptide amidase (rxn08123_c0)
   H2O + 1,6-anhydrous-N-Acetylmuramyl-tripeptide ⇌ L-alanine-D-glutamate-meso-2,6-diaminoheptanedioate + 1,6-anhydrous-N-Acetylmuramate  (cytosol)
   Genes: bin38_IDBA_re-assembly_contigs.fa_assembly.RAST.CDS.596_mRNA and bin38_IDBA_re-assembly_contigs.fa_assembly.RAST.CDS.596

4. anhydrous-N-Acetylmuramyl-tetrapeptide amidase (rxn08124_c0)
   H2O + 1,6-anhydrous-N-Acetylmuramyl-tetrapeptide ⇌ L-alanine-D-glutamate-meso-2,6-diaminoheptanedioate-D-alanine + 1,6-anhydrous-N-Acetylmuramate  (cytosol)
   Genes: bin38_IDBA_re-assembly_contigs.fa_assembly.RAST.CDS.596_mRNA and bin38_IDBA_re-assembly_contigs.fa_assembly.RAST.CDS.596

5. N-Acetyl-D-glucosamine(anhydrous)N-Acetylmuramyl-tetrapeptide amidase (rxn08076_c0)
   H2O + N-Acetyl-D-glucosamine(anhydrous)N-Acetylmuramyl-tetrapeptide ⇌ L-alanine-D-glutamate-meso-2,6-diaminoheptanedioate-D-alanine + N-Acetyl-D-glucosamine(anhydrous)N-Acetylmuramic acid  (cytosol)
   Genes: bin38_IDBA_re-assembly_contigs.fa_assembly.RAST.CDS.596_mRNA and bin38_IDBA_re-assembly_contigs.fa_assembly.RAST.CDS.596

6. murein D,D-endopeptidase (murein4px4px4p) (periplasm) (rxn08898_c0)
   H2O + three disacharide linked murein units (tetrapeptide crosslinked tetrapeptide (A2pm->D-ala) & tetrapeptide corsslinked tetrapeptide (A2pm->D-ala)) (middle of chain) ⇌ three disacharide linked murein units (tetrapeptide crosslinked tetrapeptide (A2pm->D-ala), one uncrosslinked tetrapaptide) (middle of chain)  (cytosol)
   Genes: bin38_IDBA_re-assembly_contigs.fa_assembly.RAST.CDS.2402 and bin38_IDBA_re-assembly_contigs.fa_assembly.RAST.CDS.2041 and bin38_IDBA_re-assembly_contigs.fa_assembly.RAST.CDS.2402_mRNA and bin38_IDBA_re-assembly_contigs.fa_assembly.RAST.CDS.286 and bin38_IDBA_re-assembly_contigs.fa_assembly.RAST.CDS.286_mRNA and bin38_IDBA_re-assembly_contigs.fa_assembly.RAST.CDS.2041_mRNA